mit1002_rast_omegga.mdl (wosnat/alteromonas_curation_feb2025): Alternate Carbon Metabolism
Organism: an organism or community that the file does not name
3 reactions and 2 genes.
The model file names no subsystems; reactions are grouped by the subsystem or pathway that their identifiers have in BiGG, VMH, KEGG or MetaCyc, so a group may be only a fragment of its pathway.

reaction | equation | compartment | EC | gene rule | PMID
rxn00816_c0: Lactose galactohydrolase | H2O + LACT <-> D-Glucose + Galactose | cytosol | 3.2.1.108, 3.2.1.23 | 225_gene | -
rxn08942_c0: Maltodextrin phosphorylase (maltohexaose) | Phosphate + Maltohexaose <-> Glucose-1-phosphate + Maltopentaose | cytosol | - | 1473_gene | -
rxn08941_c0: Maltodextrin phosphorylase (maltopentaose) | Phosphate + Maltopentaose <-> Glucose-1-phosphate + Maltotetraose | cytosol | - | 1473_gene | -

Genes: 225_gene, 1473_gene